S72_minglc_871_04-11-2021 (andreas-wagner-uzh/community-assembly-2022): Alanine, aspartate and glutamate metabolism
Organism: an organism or community that the file does not name
5 reactions.
The model file names no subsystems; reactions are grouped by the subsystem or pathway that their identifiers have in BiGG, VMH, KEGG or MetaCyc, so a group may be only a fragment of its pathway.

- Oxaloacetate + L-Alanine <=> Pyruvate + L-Aspartate in the cytosol. L-Alanine:2-oxo-acid aminotransferase, no gene assigned.
- L-Aspartate => NH3 + fum in the cytosol. L-Aspartate ammonia-lyase, no gene assigned.
- ATP + NH3 + L-Aspartate => PPi + AMP + L-Asparagine in the cytosol. L-Aspartate:ammonia ligase (AMP-forming), no gene assigned.
- NADH + 2-Oxoglutarate + L-Glutamine + H+ => NAD + 2 L-Glutamate in the cytosol. L-glutamate:NAD+ oxidoreductase (transaminating), no gene assigned.
- H2O + NADP + L-Glutamate <=> NADPH + NH3 + 2-Oxoglutarate + H+ in the cytosol. L-Glutamate:NADP+ oxidoreductase (deaminating), no gene assigned.